One subsystem of reduced_model_ZeLa_P4_Bio144 (LewisLabUCSD/iCHO3K), a genome-scale metabolic model of an organism or community that the file does not name: 44 reactions and 9 genes.

1. 5-formethyltetrahydrofolate cyclo-ligase, EC 6.3.3.2
   atp c10h12n5o13p3 + 5-formyltetrahydrofolate => phosphate + adp c10h12n5o10p2 + 5,10-methenyltetrahydrofolate  (cytosol)
   Genes: Mthfs

2. methenyltetrahydrofolate cyclohydrolase, EC 1.5.1.15, 3.5.4.9
   h2o + 5,10-methenyltetrahydrofolate <=> H+ + 10-formyltetrahydrofolate  (cytosol)
   Genes: Mthfd1

3. folylpolyglutamate synthetase (10fthf)
   4 atp c10h12n5o13p3 + 4 l-glutamate(1-) + 10-formyltetrahydrofolate => 4 H+ + 4 phosphate + 4 adp c10h12n5o10p2 + 10-formyltetrahydrofolate-[glu](5)  (cytosol)
   Genes: Fpgs

4. folylpolyglutamate synthetase (10fthf)
   atp c10h12n5o13p3 + l-glutamate(1-) + 10-formyltetrahydrofolate-[glu](5) => H+ + phosphate + adp c10h12n5o10p2 + 10-formyltetrahydrofolate-[glu](6)  (cytosol)
   Genes: Fpgs

5. folylpolyglutamate synthetase (10fthf)
   atp c10h12n5o13p3 + l-glutamate(1-) + 10-formyltetrahydrofolate-[glu](6) => H+ + phosphate + adp c10h12n5o10p2 + 10-formyltetrahydrofolate-[glu](7)  (cytosol)
   Genes: Fpgs

6. methylenetetrahydrofolate dehydrogenase (NADP), EC 1.5.1.5
   NADP+ + 5,10-methylenetetrahydrofolate <=> NADPH + 5,10-methenyltetrahydrofolate  (cytosol)
   Genes: Mthfd1

7. methylenetetrahydrofolate dehydrogenase (NAD), EC 1.5.1.15
   NAD+ + 5,10-methylenetetrahydrofolate <=> NADH + 5,10-methenyltetrahydrofolate  (cytosol)
   Genes: Mthfd2 or Mthfd1l or LOC100760811

8. Gamma-glutamyl hydrolase (10FTHF7GLU), extracellular
   h2o + 10-formyltetrahydrofolate-[glu](7) => l-glutamate(1-) + 10-formyltetrahydrofolate-[glu](6)  (extracellular space)
   Genes: Ggh

9. Gamma-glutamyl hydrolase (10FTHF6GLU), extracellular
   h2o + 10-formyltetrahydrofolate-[glu](6) => l-glutamate(1-) + 10-formyltetrahydrofolate-[glu](5)  (extracellular space)
   Genes: Ggh

10. Gamma-glutamyl hydrolase (10FTHF5GLU), extracellular
   4 h2o + 10-formyltetrahydrofolate-[glu](5) => 4 l-glutamate(1-) + 10-formyltetrahydrofolate  (extracellular space)
   Genes: Ggh

11. Gamma-glutamyl hydrolase (10FTHF7GLU), lysosomal
   h2o + 10-formyltetrahydrofolate-[glu](7) => l-glutamate(1-) + 10-formyltetrahydrofolate-[glu](6)  (lysosome)
   Genes: Ggh

12. Gamma-glutamyl hydrolase (10FTHF6GLU), lysosomal
   h2o + 10-formyltetrahydrofolate-[glu](6) => l-glutamate(1-) + 10-formyltetrahydrofolate-[glu](5)  (lysosome)
   Genes: Ggh

13. Gamma-glutamyl hydrolase (10FTHF5GLU), lysosomal
   4 h2o + 10-formyltetrahydrofolate-[glu](5) => 4 l-glutamate(1-) + 10-formyltetrahydrofolate  (lysosome)
   Genes: Ggh

14. Gamma-glutamyl hydrolase (7DHF), extracellular
   h2o + heptaglutamyl folate (dhf) => l-glutamate(1-) + haxglutamyl folate (dhf)  (extracellular space)
   Genes: Ggh

15. Gamma-glutamyl hydrolase (6DHF), extracellular
   h2o + haxglutamyl folate (dhf) => l-glutamate(1-) + pentaglutamyl folate (dhf)  (extracellular space)
   Genes: Ggh

16. Gamma-glutamyl hydrolase (5DHF), extracellular
   4 h2o + pentaglutamyl folate (dhf) => 4 l-glutamate(1-) + 7,8-dihydrofolate  (extracellular space)
   Genes: Ggh

17. Gamma-glutamyl hydrolase (7DHF), lysosomal
   h2o + heptaglutamyl folate (dhf) => l-glutamate(1-) + haxglutamyl folate (dhf)  (lysosome)
   Genes: Ggh

18. Gamma-glutamyl hydrolase (6DHF), lysosomal
   h2o + haxglutamyl folate (dhf) => l-glutamate(1-) + pentaglutamyl folate (dhf)  (lysosome)
   Genes: Ggh

19. Gamma-glutamyl hydrolase (5DHF), lysosomal
   4 h2o + pentaglutamyl folate (dhf) => 4 l-glutamate(1-) + 7,8-dihydrofolate  (lysosome)
   Genes: Ggh

20. Gamma-glutamyl hydrolase (7THF), extracellular
   h2o + heptaglutamyl folate (thf) => l-glutamate(1-) + hexaglutamyl folate (thf)  (extracellular space)
   Genes: Ggh

21. Gamma-glutamyl hydrolase (6THF), extracellular
   h2o + hexaglutamyl folate (thf) => l-glutamate(1-) + pentaglutamyl folate (thf)  (extracellular space)
   Genes: Ggh

22. Gamma-glutamyl hydrolase (5THF), extracellular
   4 h2o + pentaglutamyl folate (thf) => 4 l-glutamate(1-) + 5,6,7,8-tetrahydrofolate  (extracellular space)
   Genes: Ggh

23. Gamma-glutamyl hydrolase (7THF), lysosomal
   h2o + heptaglutamyl folate (thf) => l-glutamate(1-) + hexaglutamyl folate (thf)  (lysosome)
   Genes: Ggh

24. Gamma-glutamyl hydrolase (6THF), lysosomal
   h2o + hexaglutamyl folate (thf) => l-glutamate(1-) + pentaglutamyl folate (thf)  (lysosome)
   Genes: Ggh

25. Gamma-glutamyl hydrolase (5THF), lysosomal
   4 h2o + pentaglutamyl folate (thf) => 4 l-glutamate(1-) + 5,6,7,8-tetrahydrofolate  (lysosome)
   Genes: Ggh

26. methylenetetrahydrofolate dehydrogenase (NAD), mitochondrial, EC 1.5.1.15
   NAD+ + 5,10-methylenetetrahydrofolate <=> NADH + 5,10-methenyltetrahydrofolate  (mitochondrion)
   Genes: Mthfd2 or LOC100760811

27. methenyltetrahydrifikate cyclohydrolase, mitochondrial, EC 1.5.1.15, 3.5.4.9
   h2o + 5,10-methenyltetrahydrofolate <=> H+ + 10-formyltetrahydrofolate  (mitochondrion)
   Genes: Mthfd2 or Mthfd1l or LOC100760811

28. methylenetetrahydrofolate dehydrogenase (NADP), mitochondrial, EC 1.5.1.5
   NADP+ + 5,10-methylenetetrahydrofolate <=> NADPH + 5,10-methenyltetrahydrofolate  (mitochondrion)
   Genes: Mthfd2 or Mthfd1l or LOC100760811

29. 5,10-methylenetetrahydrofolatereductase (NADPH), EC 1.5.1.20
   2 H+ + NADPH + 5,10-methylenetetrahydrofolate => NADP+ + 5-methyltetrahydrofolate  (cytosol)
   Genes: Mthfr

30. Dihydrofolate:NADP+ oxidoreductase One carbon pool by folate / Folate biosynthesis EC:1.5.1.3
   NADPH + folate => NADP+ + 7,8-dihydrofolate  (mitochondrion)
   Genes: Dhfr

31. dihydrofolate reductase, mitochondrial
   H+ + NADPH + 7,8-dihydrofolate <=> NADP+ + 5,6,7,8-tetrahydrofolate  (mitochondrion)
   Genes: Dhfr

32. dihydrofolate reductase, NAD
   H+ + NADH + 7,8-dihydrofolate <=> NAD+ + 5,6,7,8-tetrahydrofolate  (mitochondrion)
   Genes: Dhfr

33. formate-tetrahydrofolate ligase, mitochondrial
   atp c10h12n5o13p3 + 5,6,7,8-tetrahydrofolate + formate => adp c10h12n5o10p2 + phosphate + 10-formyltetrahydrofolate  (mitochondrion)
   Genes: Mthfd1l

34. dihydrofolate reductase, EC 1.5.1.3
   H+ + NADPH + 7,8-dihydrofolate <=> NADP+ + 5,6,7,8-tetrahydrofolate  (cytosol)
   Genes: Dhfr

35. folylpolyglutamate synthetase
   4 atp c10h12n5o13p3 + 4 l-glutamate(1-) + 5,6,7,8-tetrahydrofolate => 4 H+ + 4 phosphate + 4 adp c10h12n5o10p2 + pentaglutamyl folate (thf)  (cytosol)
   Genes: Fpgs

36. folylpolyglutamate synthetase
   atp c10h12n5o13p3 + l-glutamate(1-) + pentaglutamyl folate (thf) => H+ + phosphate + adp c10h12n5o10p2 + hexaglutamyl folate (thf)  (cytosol)
   Genes: Fpgs

37. folylpolyglutamate synthetase
   atp c10h12n5o13p3 + l-glutamate(1-) + hexaglutamyl folate (thf) => H+ + phosphate + adp c10h12n5o10p2 + heptaglutamyl folate (thf)  (cytosol)
   Genes: Fpgs

38. Formate-tetrahydrofolate ligase
   atp c10h12n5o13p3 + formate + 5,6,7,8-tetrahydrofolate => phosphate + adp c10h12n5o10p2 + 10-formyltetrahydrofolate  (cytosol)
   Genes: Mthfd1

39. 5,6,7,8-Tetrahydrofolate:NAD+ oxidoreductase One carbon pool by folate EC:1.5.1.3
   H+ + NADH + 7,8-dihydrofolate => NAD+ + 5,6,7,8-tetrahydrofolate  (cytosol)
   Genes: Dhfr

40. folate reductase, EC 1.5.1.3
   NADPH + folate => NADP+ + 7,8-dihydrofolate  (cytosol)
   Genes: Dhfr

41. folylpolyglutamate synthetase (DHF)
   4 atp c10h12n5o13p3 + 4 l-glutamate(1-) + 7,8-dihydrofolate => 4 H+ + 4 phosphate + 4 adp c10h12n5o10p2 + pentaglutamyl folate (dhf)  (cytosol)
   Genes: Fpgs

42. folylpolyglutamate synthetase (DHF)
   atp c10h12n5o13p3 + l-glutamate(1-) + pentaglutamyl folate (dhf) => H+ + phosphate + adp c10h12n5o10p2 + haxglutamyl folate (dhf)  (cytosol)
   Genes: Fpgs

43. folylpolyglutamate synthetase (DHF)
   atp c10h12n5o13p3 + l-glutamate(1-) + haxglutamyl folate (dhf) => H+ + phosphate + adp c10h12n5o10p2 + heptaglutamyl folate (dhf)  (cytosol)
   Genes: Fpgs

44. Dihydrofolate:NAD+ oxidoreductase Folate biosynthesis EC:1.5.1.3
   NAD+ + 7,8-dihydrofolate <=> NADH + folate  (cytosol)
   Genes: Dhfr

Subsystem: FOLATE METABOLISM